Path2Models BMID000000141741: Reactions with no subsystem (part 3 of 6)
Organism: Salmonella enterica subsp. enterica serovar Typhi str. CT18
889 reactions and 579 genes.

288. diphosphate phosphohydrolase, EC 3.6.1.1
   H(+) + 2 phosphate ⇌ diphosphate(3-) + H2O  (intracellular)
   Genes: MetaCyc_GH9O_5544_MONOMER

289. MNXR20434_i, EC 2.7.7.42
   ATP + a glutamine synthase ⇌ diphosphate(3-) + adenylyl-glutamine synthase  (intracellular)
   Genes: MetaCyc_GH9O_3986_MONOMER

290. MNXR62077_i, EC 6.2.1.17
   diphosphate(3-) + AMP + propanoyl-CoA ⇌ CoA + ATP + propionate  (intracellular)
   Genes: MetaCyc_GH9O_3218_MONOMER

291. MNXR63654_i
   H(+) + CoA + ATP + NADPH + 3-hydroxypropanoate ⇌ diphosphate(3-) + AMP + H2O + NADP(+) + propanoyl-CoA  (intracellular)
   Genes: MetaCyc_GH9O_3218_MONOMER

292. MNXR63834_i, EC 2.3.1.176
   CoA + 3α,7α-dihydroxy-24-oxo-5β-cholestanoyl CoA ⇌ chenodeoxycholoyl-CoA + propanoyl-CoA  (intracellular)
   Genes: MetaCyc_GH9O_576_MONOMER or MetaCyc_GH9O_4928_MONOMER

293. MNXR61505_i, EC 2.3.1.176
   CoA + 3alpha,7alpha,12alpha-trihydroxy-24-oxo-5beta-cholestan-26-oyl-CoA(4-) ⇌ choloyl-CoA + propanoyl-CoA  (intracellular)
   Genes: MetaCyc_GH9O_576_MONOMER or MetaCyc_GH9O_4928_MONOMER

294. MNXR62082_i, EC 2.3.1.-
   phosphate + propanoyl-CoA ⇌ CoA + propanoyl phosphate  (intracellular)
   Genes: MetaCyc_GH9O_1055_MONOMER

295. MNXR61478_i, EC 2.3.3.5
   H2O + oxaloacetate + propanoyl-CoA ⇌ H(+) + CoA + (2S,3S)-2-methylcitrate(3-)  (intracellular)
   Genes: MetaCyc_GH9O_3220_MONOMER

296. MNXR34061_i, EC 4.2.1.117
   H2O + trans-2-methylaconitate ⇌ (2S,3S)-2-methylcitrate(3-)  (intracellular)
   Genes: MetaCyc_GH9O_3219_MONOMER

297. MNXR33677_i, EC 4.2.1.79
   (Z)-but-2-ene-1,2,3-tricarboxylate + H2O ⇌ (2S,3S)-2-methylcitrate(3-)  (intracellular)
   Genes: MetaCyc_GH9O_3219_MONOMER

298. MNXR63690_i, EC 1.3.1.84
   H(+) + NADPH + acryloyl-CoA(4-) ⇌ NADP(+) + propanoyl-CoA  (intracellular)
   Genes: MetaCyc_GH9O_3218_MONOMER

299. MNXR61996_i, EC 2.3.1.-
   formate + propanoyl-CoA ⇌ CoA + 2-oxobutanoate  (intracellular)
   Genes: MetaCyc_GH9O_4034_MONOMER

300. MNXR62625_i, EC 2.3.1.9
   CoA + β-ketovaleryl-CoA ⇌ acetyl-CoA(4-) + propanoyl-CoA  (intracellular)
   Genes: MetaCyc_GH9O_3749_MONOMER

301. MNXR62028_i, EC 2.3.1.9
   CoA + 2-methylacetoacetyl-CoA(4-) ⇌ acetyl-CoA(4-) + propanoyl-CoA  (intracellular)
   Genes: MetaCyc_GH9O_3749_MONOMER

302. MNXR62675_i, EC 1.2.1.-
   H(+) + NADH(2-) + propanoyl-CoA ⇌ CoA + NAD(+) + propanal  (intracellular)
   Genes: MetaCyc_GH9O_1051_MONOMER

303. MNXR22689_i, EC 1.1.1.1
   H(+) + NADH(2-) + 3-indoleglycolaldehyde ⇌ NAD(+) + indole-3-glycol  (intracellular)
   Genes: MetaCyc_GH9O_1491_MONOMER or MetaCyc_GH9O_1728_MONOMER or MetaCyc_GH9O_2684_MONOMER

304. (S)-3-methyl-2-oxopentanoate:NAD+ 2-oxidoreductase (CoA-methylbutanoylating), EC 1.2.1.-, 1.2.1.25
   CoA + (S)-3-methyl-2-oxovalerate + NAD(+) ⇌ NADH(2-) + CO(2) + 2-methylbutanoyl-CoA  (intracellular)
   Genes: MetaCyc_GH9O_191_MONOMER

305. MNXR37192_i, EC 2.3.1.168
   2-methylbutanoyl-CoA + an [apo BCAA dehydrogenase E2 protein] N6-dihydrolipoyl-L-lysine ⇌ [lipoamide acyltransferase] N6-S-[2-methylbutanoyl]dihydrolipoyl-L-lysine + CoA  (intracellular)

306. MNXR20554_i, EC 1.2.4.4
   (S)-3-methyl-2-oxovalerate + an [apo BCAA dehydrogenase E2 protein] N6-lipoyl-L-lysine ⇌ [lipoamide acyltransferase] N6-S-[2-methylbutanoyl]dihydrolipoyl-L-lysine + CO(2)  (intracellular)

307. MNXR62335_i, EC 1.1.5.6
   H(+) + an electron-transfer-related quinone + formate ⇌ CO(2) + an electron-transfer-related quinol  (intracellular)
   Genes: MetaCyc_GH9O_1727_MONOMER

308. MNXR49244_i, EC 1.1.5.-
   pyruvate + an electron-transfer-related quinol ⇌ an electron-transfer-related quinone + (R)-lactate  (intracellular)
   Genes: MetaCyc_GH9O_850_MONOMER or MetaCyc_GH9O_1622_MONOMER

309. MNXR49238_i, EC 1.4.5.-
   NH4(+) + pyruvate + an electron-transfer-related quinol ⇌ D-alanine zwitterion + H2O + an electron-transfer-related quinone  (intracellular)

310. MNXR62325_i, EC 1.4.5.1
   H2O + an electron-transfer-related quinone + a D-amino acid ⇌ NH4(+) + a 2-oxocarboxylate + an electron-transfer-related quinol  (intracellular)
   Genes: MetaCyc_GH9O_1414_MONOMER

311. MNXR49865_i, EC 1.1.5.3
   glycerone phosphate + an electron-transfer-related quinol ⇌ an electron-transfer-related quinone + sn-glycerol 3-phosphate(2-)  (intracellular)
   Genes: MetaCyc_GH9O_696_MONOMER or MetaCyc_GH9O_697_MONOMER or MetaCyc_GH9O_698_MONOMER or MetaCyc_GH9O_4370_MONOMER

312. MNXR62064_i, EC 2.7.8.20
   an MDO-6-(glycerophospho)-D-glucose + 1,2-diacyl-sn-glycerol ⇌ an MDO-O-glucose + sn-glycerol 3-phosphate(2-)  (intracellular)
   Genes: MetaCyc_GH9O_5703_MONOMER

313. RXN-13805
   hexadecanedioyl-CoA: C37H60N7O19P3S + sn-glycerol 3-phosphate(2-) ⇌ CoA + 1-C16:0-DCA-2-LPA: C19H35O9P  (intracellular)
   Genes: MetaCyc_GH9O_3992_MONOMER or MetaCyc_GH9O_5207_MONOMER

314. MNXR55516_i, EC 1.1.5.3, 1.1.99.5
   Ubiquinone-8 + sn-glycerol 3-phosphate(2-) ⇌ ubiquinol-8 + glycerone phosphate  (intracellular)
   Genes: MetaCyc_GH9O_696_MONOMER or MetaCyc_GH9O_697_MONOMER or MetaCyc_GH9O_698_MONOMER or MetaCyc_GH9O_4370_MONOMER

315. acyl-ACP:sn-glycerol-3-phosphate 1-O-acyltransferase, EC 2.3.1.15
   sn-glycerol 3-phosphate(2-) + acyl-[acyl-carrier protein] ⇌ 1-acyl-sn-glycerol 3-phosphate + holo-[acyl-carrier protein]  (intracellular)
   Genes: MetaCyc_GH9O_3992_MONOMER or MetaCyc_GH9O_5207_MONOMER

316. acyl-ACP:1-acyl-sn-glycerol-3-phosphate 2-O-acyltransferase, EC 2.3.1.51
   a 1,2-diacylglycerol-3-phosphate + holo-[acyl-carrier protein] ⇌ 1-acyl-sn-glycerol 3-phosphate + acyl-[acyl-carrier protein]  (intracellular)

317. RXN-13835
   acyl-[acyl-carrier protein] + a reduced flavodoxin + dioxygen ⇌ a 7-hydroxy-long-chain acyl-[acp]: + an oxidized flavodoxin + H2O  (intracellular)

318. MNXR24365_i
   H2O + dATP + an oxidized flavodoxin ⇌ ATP + a reduced flavodoxin  (intracellular)

319. MNXR24366_i
   H2O + dGTP(3-) + an oxidized flavodoxin ⇌ a reduced flavodoxin + GTP  (intracellular)

320. MNXR62120_i
   H2O + 2'-deoxyribonucleoside triphosphate + an oxidized flavodoxin ⇌ a reduced flavodoxin + ribonucleoside triphosphate  (intracellular)
   Genes: MetaCyc_GH9O_5592_MONOMER

321. RXN-13837
   7-oxoheptanoyl-[acyl-carrier-protein]: + an oxidized flavodoxin + H2O ⇌ a pimelyl-[acp] + a reduced flavodoxin + H(+)  (intracellular)

322. RXN-13834
   acyl-[acyl-carrier protein] + 2 a reduced flavodoxin + 3 dioxygen ⇌ a pimelyl-[acp] + an n-alkanal + 2 an oxidized flavodoxin + 3 H2O + H(+)  (intracellular)

323. RXN-13991
   a 7,8-dihydroxy-long-chain acyl-[acp]: + dioxygen + a reduced flavodoxin ⇌ 7-oxoheptanoyl-[acyl-carrier-protein]: + an n-alkanal + 2 H2O + an oxidized flavodoxin  (intracellular)

324. RXN-13836
   a 7-hydroxy-long-chain acyl-[acp]: + a reduced flavodoxin + dioxygen ⇌ a 7,8-dihydroxy-long-chain acyl-[acp]: + an oxidized flavodoxin + H2O  (intracellular)

325. MNXR24363_i
   H2O + dCTP(3-) + an oxidized flavodoxin ⇌ a reduced flavodoxin + CTP(3-)  (intracellular)

326. MNXR24364_i
   H2O + an oxidized flavodoxin + dUTP(3-) ⇌ UTP (3-) + a reduced flavodoxin  (intracellular)

327. MNXR24870_i, EC 2.7.7.59
   diphosphate(3-) + a uridylylated PII protein ⇌ a PII protein + UTP (3-)  (intracellular)
   Genes: MetaCyc_GH9O_272_MONOMER

328. MNXR14429_i, EC 3.1.3.2, 3.6.1.29, 3.6.1.5
   H(+) + 2 H(+) + UMP(2-) + 2 phosphate ⇌ UTP (3-) + 2 H2O  (intracellular)

329. MNXR9881_i, EC 3.6.1.5
   2 H2O + CTP(3-) ⇌ H(+) + 2 H(+) + CMP + 2 phosphate  (intracellular)

330. MNXR14612_i, EC 2.7.7.48, 2.7.7.6
   diphosphate(3-) + RNA ⇌ RNA + ribonucleoside triphosphate  (intracellular)
   Genes: MetaCyc_GH9O_4246_MONOMER or MetaCyc_GH9O_5131_MONOMER or MetaCyc_GH9O_5132_MONOMER

331. MNXR17217_i, EC 2.7.7.56, 2.7.7.8
   RNA + ribonucleoside diphosphate ⇌ RNA + phosphate  (intracellular)
   Genes: MetaCyc_GH9O_4083_MONOMER or MetaCyc_GH9O_3989_MONOMER

332. MNXR61660_i, EC 3.1.27.1, 3.1.27.5
   RNA + H2O ⇌ a 3' phosphooligonucleotide + nucleoside 3'-phosphate  (intracellular)
   Genes: MetaCyc_GH9O_666_MONOMER or MetaCyc_GH9O_1884_MONOMER or MetaCyc_GH9O_2936_MONOMER or MetaCyc_GH9O_4188_MONOMER

333. 3'-Ribonucleotide phosphohydrolase, EC 3.1.3.31, 3.1.3.6
   H2O + nucleoside 3'-phosphate ⇌ ribonucleoside + phosphate  (intracellular)
   Genes: MetaCyc_GH9O_5530_MONOMER

334. Nucleotide phosphohydrolase, EC 3.1.3.31
   H2O + a nucleotide ⇌ ribonucleoside + phosphate  (intracellular)
   Genes: MetaCyc_GH9O_5725_MONOMER

335. 5'-ribonucleotide phosphohydrolase, EC 3.1.3.31, 3.1.3.5
   H2O + a nucleoside monophosphate ⇌ ribonucleoside + phosphate  (intracellular)
   Genes: MetaCyc_GH9O_2858_MONOMER or MetaCyc_GH9O_3066_MONOMER

336. Nucleoside-2',3'-cyclic-phosphate 3'-nucleotidohydrolase, EC 3.1.4.16
   H2O + a nucleoside 2',3'-cyclic phosphate ⇌ H(+) + nucleoside 3'-phosphate  (intracellular)
   Genes: MetaCyc_GH9O_3989_MONOMER or MetaCyc_GH9O_5530_MONOMER

337. MNXR36946_i, EC 3.6.1.19
   H2O + ribonucleoside triphosphate ⇌ H(+) + diphosphate(3-) + a nucleoside monophosphate  (intracellular)
   Genes: MetaCyc_GH9O_170_MONOMER or MetaCyc_GH9O_3658_MONOMER

338. MNXR61637_i, EC 3.1.11.6
   H2O + single-stranded DNA ⇌ a single-stranded oligodeoxyribonucleotide + a nucleoside monophosphate  (intracellular)
   Genes: MetaCyc_GH9O_431_MONOMER or MetaCyc_GH9O_3152_MONOMER

339. MNXR36846_i, EC 3.1.11.2
   DNA ⇌ DNA + a nucleoside monophosphate  (intracellular)
   Genes: MetaCyc_GH9O_2039_MONOMER

340. MNXR61670_i, EC 3.1.4.1
   H2O + oligonucleotide ⇌ a nucleoside monophosphate + oligonucleotide  (intracellular)
   Genes: MetaCyc_GH9O_966_MONOMER

341. MNXR61634_i, EC 3.1.11.1
   H2O + DNA ⇌ DNA + a nucleoside monophosphate  (intracellular)
   Genes: MetaCyc_GH9O_966_MONOMER

342. MNXR37998_i, EC 3.1.13.1
   a tRNA precursor with a 5' extension and a long 3' trailer ⇌ a tRNA precursor with a 5' extension and a short 3' extension + a nucleoside monophosphate  (intracellular)
   Genes: MetaCyc_GH9O_666_MONOMER or MetaCyc_GH9O_1550_MONOMER or MetaCyc_GH9O_1884_MONOMER or MetaCyc_GH9O_4188_MONOMER

343. MNXR24313_i, EC 3.1.26.12
   a polycistronic tRNA precursor ⇌ a tRNA precursor with a 5' extension and a short 3' extension + a polycistronic tRNA precursor  (intracellular)
   Genes: MetaCyc_GH9O_666_MONOMER or MetaCyc_GH9O_1884_MONOMER or MetaCyc_GH9O_2337_MONOMER or MetaCyc_GH9O_4188_MONOMER

344. MNXR24306_i, EC 3.1.26.12
   a polycistronic tRNA precursor ⇌ a polycistronic tRNA precursor + a tRNA precursor with a 5' extension and a long 3' trailer  (intracellular)
   Genes: MetaCyc_GH9O_666_MONOMER or MetaCyc_GH9O_1884_MONOMER or MetaCyc_GH9O_2337_MONOMER or MetaCyc_GH9O_4188_MONOMER

345. MNXR36848_i, EC 3.1.13.1
   a nucleoside monophosphate ⇌ RNase II degradation substrate mRNA  (intracellular)
   Genes: MetaCyc_GH9O_666_MONOMER or MetaCyc_GH9O_1550_MONOMER or MetaCyc_GH9O_1884_MONOMER or MetaCyc_GH9O_4188_MONOMER

346. MNXR61738_i, EC 3.2.2.21
   DNA + an alkylated nucleobase ⇌ an alkylated DNA + H2O  (intracellular)
   Genes: MetaCyc_GH9O_900_MONOMER

347. GTP:GTP guanylyltransferase, EC 2.7.7.65
   2 diphosphate(3-) + c-di-GMP(2-) ⇌ 2 GTP  (intracellular)
   Genes: MetaCyc_GH9O_3198_MONOMER

348. MNXR63935_i, EC 2.5.1.75
   Dimethylallyl diphosphate + polynucleotide ⇌ diphosphate(3-) + a tRNA containing N6-dimethylallyladenosine  (intracellular)
   Genes: MetaCyc_GH9O_5482_MONOMER

349. MNXR62670_i, EC 6.2.1.3
   2 H(+) + 3-oxocholest-4-en-26-oate + CoA + ATP ⇌ diphosphate(3-) + AMP + 3-oxocholest-4-en-26-oyl-CoA  (intracellular)
   Genes: MetaCyc_GH9O_1395_MONOMER

350. MNXR22341_i, EC 6.2.1.3
   diphosphate(3-) + AMP + 3-[(3aS,4S,7aS)-7a-methyl-1,5-dioxo-octahydro-1H-inden-4-yl]propanoyl-CoA ⇌ CoA + ATP + 9,17-dioxo-1,2,3,4,10,19-hexanorandrostan-5-oate  (intracellular)
   Genes: MetaCyc_GH9O_1395_MONOMER

351. RXN66-484
   pristanate + CoA + ATP ⇌ pristanoyl-CoA + diphosphate(3-) + AMP  (intracellular)
   Genes: MetaCyc_GH9O_1395_MONOMER

352. RXN66-480
   phytenate: C20H37O2 + ATP + CoA ⇌ phytenoyl-CoA: C41H68N7O17P3S + AMP + diphosphate(3-)  (intracellular)
   Genes: MetaCyc_GH9O_1395_MONOMER

353. MNXR64149_i, EC 6.2.1.-
   diphosphate(3-) + AMP + a straight chain 2,3,4-saturated fatty acyl CoA ⇌ CoA + ATP + a straight chain 2,3,4-saturated fatty acid  (intracellular)
   Genes: MetaCyc_GH9O_1395_MONOMER

354. MNXR2010_i, EC 6.2.1.3
   diphosphate(3-) + AMP + oleoyl-CoA(4-) ⇌ CoA + ATP + oleate  (intracellular)
   Genes: MetaCyc_GH9O_1395_MONOMER

355. MNXR22988_i, EC 6.2.1.3
   diphosphate(3-) + AMP + acyl-CoA ⇌ CoA + ATP + oleate  (intracellular)
   Genes: MetaCyc_GH9O_1395_MONOMER

356. MNXR2041_i, EC 6.2.1.2, 6.2.1.3
   diphosphate(3-) + AMP + octanoyl-CoA(4-) ⇌ CoA + ATP + octanoate  (intracellular)
   Genes: MetaCyc_GH9O_1395_MONOMER

357. MNXR37668_i, EC 6.2.1.20
   ATP + octanoate + holo-[acyl-carrier protein] ⇌ diphosphate(3-) + AMP + an octanoyl-[acp]  (intracellular)
   Genes: MetaCyc_GH9O_3736_MONOMER

358. MNXR37882_i, EC 2.3.1.41
   CO(2) + a 3-oxo-decanoyl-[acp] + holo-[acyl-carrier protein] ⇌ an octanoyl-[acp] + a malonyl-[acp]  (intracellular)

359. MNXR63989_i, EC 2.3.1.181
   an octanoyl-[acp] + lipoylprotein ⇌ a [lipoyl-carrier protein] N6-octanoyl-L-lysine + holo-[acyl-carrier protein]  (intracellular)
   Genes: MetaCyc_GH9O_2911_MONOMER

360. MNXR63877_i
   ATP + octanoate + lipoylprotein ⇌ diphosphate(3-) + AMP + a [lipoyl-carrier protein] N6-octanoyl-L-lysine  (intracellular)

361. MNXR63990_i, EC 2.8.1.8
   2 5'-deoxyadenosine + 2 L-methionine zwitterion + a [lipoyl-carrier protein] N6-lipoyl-L-lysine ⇌ 2 S-adenosyl-L-methionine + a [lipoyl-carrier protein] N6-octanoyl-L-lysine + 2 hydrogen sulfide  (intracellular)
   Genes: MetaCyc_GH9O_2915_MONOMER

362. MNXR62408_i, EC 2.1.1.185
   H(+) + 2-O-methylguanosine2251 in 23S rRNA + S-adenosyl-L-homocysteine ⇌ guanosine2251 in 23S rRNA + S-adenosyl-L-methionine  (intracellular)
   Genes: MetaCyc_GH9O_5492_MONOMER

363. S-adenosyl-L-methionine:uroporphyrinogen-III C-methyltransferase, EC 2.1.1.107
   H(+) + S-adenosyl-L-homocysteine + precorrin-1(8-) ⇌ S-adenosyl-L-methionine + uroporphyrinogen III(8-)  (intracellular)
   Genes: MetaCyc_GH9O_4317_MONOMER or MetaCyc_GH9O_4874_MONOMER

364. MNXR6043_i, EC 2.1.1.107
   S-adenosyl-L-homocysteine + precorrin-2(7-) ⇌ S-adenosyl-L-methionine + precorrin-1(8-)  (intracellular)
   Genes: MetaCyc_GH9O_4874_MONOMER

365. MNXR5286_i, EC 2.1.1.107
   H(+) + 2 S-adenosyl-L-homocysteine + precorrin-2(7-) ⇌ 2 S-adenosyl-L-methionine + uroporphyrinogen III(8-)  (intracellular)
   Genes: MetaCyc_GH9O_4874_MONOMER

366. S-adenosyl-L-methionine:tRNA 5-methylaminomethyl-2-thiouridine methyltransferase, EC 2.1.1.61
   H(+) + S-adenosyl-L-homocysteine + tRNA containing 5-methylaminomethyl-2-thiouridylate ⇌ S-adenosyl-L-methionine + a tRNA containing 5-aminomethyl-2-thiouridine  (intracellular)
   Genes: MetaCyc_GH9O_589_MONOMER

367. MNXR57386_i, EC 2.1.1.171
   H(+) + N2-methylguanine966 in 16S rRNA + S-adenosyl-L-homocysteine ⇌ guanine966 in 16S rRNA + S-adenosyl-L-methionine  (intracellular)
   Genes: MetaCyc_GH9O_4426_MONOMER

368. MNXR24845_i, EC 2.1.1.33
   S-adenosyl-L-homocysteine + N7-methylguanine46 in tRNA ⇌ guanine46 in tRNA + S-adenosyl-L-methionine  (intracellular)
   Genes: MetaCyc_GH9O_3865_MONOMER

369. MNXR63937_i
   S-adenosyl-L-homocysteine + a protein containing methylthiolated aspartate ⇌ S-adenosyl-L-methionine + protein polypeptide chain  (intracellular)
   Genes: MetaCyc_GH9O_2642_MONOMER

370. MNXR61742_i, EC 3.4.11.15, 3.4.11.20, 3.4.11.21, 3.4.11.3, 3.4.11.6, 3.4.18.1, 3.4.21.-, 3.4.21.1, 3.4.21.10, 3.4.21.100, 3.4.21.102, 3.4.21.103, 3.4.21.106, 3.4.21.107, 3.4.21.108, 3.4.21.109, 3.4.21.112, 3.4.21.117, 3.4.21.118, 3.4.21.12, 3.4.21.19, 3.4.21.2, 3.4.21.20, 3.4.21.25, 3.4.21.26, 3.4.21.3, 3.4.21.34, 3.4.21.35, 3.4.21.36, 3.4.21.37, 3.4.21.39, 3.4.21.4, 3.4.21.48, 3.4.21.49, 3.4.21.50, 3.4.21.53, 3.4.21.57, 3.4.21.59, 3.4.21.61, 3.4.21.62, 3.4.21.63, 3.4.21.64, 3.4.21.65, 3.4.21.66, 3.4.21.67, 3.4.21.70, 3.4.21.71, 3.4.21.76, 3.4.21.78, 3.4.21.79, 3.4.21.80, 3.4.21.81, 3.4.21.82, 3.4.21.90, 3.4.21.91, 3.4.21.92, 3.4.21.93, 3.4.21.94, 3.4.21.96, 3.4.21.97, 3.4.21.99, 3.4.22.1, 3.4.22.10, 3.4.22.15, 3.4.22.16, 3.4.22.2, 3.4.22.25, 3.4.22.27, 3.4.22.3, 3.4.22.30, 3.4.22.31, 3.4.22.32, 3.4.22.33, 3.4.22.34, 3.4.22.35, 3.4.22.37, 3.4.22.38, 3.4.22.39, 3.4.22.41, 3.4.22.42, 3.4.22.43, 3.4.22.44, 3.4.22.46, 3.4.22.47, 3.4.22.48, 3.4.22.50, 3.4.22.51, 3.4.22.52, 3.4.22.6, 3.4.22.67, 3.4.22.7, 3.4.22.8, 3.4.23.1, 3.4.23.12, 3.4.23.16, 3.4.23.18, 3.4.23.19, 3.4.23.2, 3.4.23.20, 3.4.23.21, 3.4.23.22, 3.4.23.23, 3.4.23.24, 3.4.23.25, 3.4.23.26, 3.4.23.28, 3.4.23.29, 3.4.23.3, 3.4.23.30, 3.4.23.31, 3.4.23.32, 3.4.23.34, 3.4.23.40, 3.4.23.41, 3.4.23.42, 3.4.23.44, 3.4.23.47, 3.4.23.49, 3.4.23.5, 3.4.24.1, 3.4.24.11, 3.4.24.12, 3.4.24.15, 3.4.24.17, 3.4.24.18, 3.4.24.20, 3.4.24.21, 3.4.24.22, 3.4.24.23, 3.4.24.24, 3.4.24.25, 3.4.24.26, 3.4.24.27, 3.4.24.28, 3.4.24.29, 3.4.24.30, 3.4.24.31, 3.4.24.33, 3.4.24.34, 3.4.24.35, 3.4.24.36, 3.4.24.37, 3.4.24.38, 3.4.24.39, 3.4.24.40, 3.4.24.41, 3.4.24.42, 3.4.24.43, 3.4.24.44, 3.4.24.45, 3.4.24.46, 3.4.24.47, 3.4.24.48, 3.4.24.49, 3.4.24.50, 3.4.24.51, 3.4.24.52, 3.4.24.53, 3.4.24.54, 3.4.24.6, 3.4.24.60, 3.4.24.61, 3.4.24.62, 3.4.24.63, 3.4.24.65, 3.4.24.66, 3.4.24.67, 3.4.24.69, 3.4.24.72, 3.4.24.73, 3.4.24.74, 3.4.24.78, 3.4.24.81, 3.4.24.83, 3.4.24.85, 3.4.25.1, 5.3.4.1
   protein polypeptide chain ⇌ a peptide  (intracellular)
   Genes: MetaCyc_GH9O_4106_MONOMER or MetaCyc_GH9O_3119_MONOMER or MetaCyc_GH9O_396_MONOMER or MetaCyc_GH9O_4368_MONOMER or MetaCyc_GH9O_568_MONOMER or MetaCyc_GH9O_887_MONOMER or MetaCyc_GH9O_1288_MONOMER or MetaCyc_GH9O_1526_MONOMER or MetaCyc_GH9O_2045_MONOMER or MetaCyc_GH9O_4075_MONOMER or MetaCyc_GH9O_4186_MONOMER or MetaCyc_GH9O_2485_MONOMER

371. MNXR61756_i, EC 3.4.14.2, 3.4.14.4, 3.4.15.1, 3.4.15.4, 3.4.15.5
   H2O + oligopeptide ⇌ a peptide + dipeptide  (intracellular)
   Genes: MetaCyc_GH9O_1794_MONOMER

372. MNXR61746_i, EC 3.4.11.4
   H2O + tripeptide ⇌ an L-amino acid + dipeptide  (intracellular)
   Genes: MetaCyc_GH9O_2284_MONOMER

373. MNXR36926_i, EC 3.4.13.9
   L-proline + an L-amino acid ⇌ a dipeptide with proline at carboxy terminal + H2O  (intracellular)
   Genes: MetaCyc_GH9O_4930_MONOMER

374. MNXR37938_i, EC 3.4.19.-
   aspartate(1-) + an L-amino acid ⇌ β-aspartyl dipeptide + H2O  (intracellular)
   Genes: MetaCyc_GH9O_5666_MONOMER

375. MNXR61739_i, EC 3.4.11.1, 3.4.11.14, 3.4.11.16, 3.4.11.9, 3.4.16.5, 3.4.17.1, 3.4.17.18, 3.4.17.19
   H2O + a peptide ⇌ an L-amino acid + a peptide  (intracellular)
   Genes: MetaCyc_GH9O_5624_MONOMER or MetaCyc_GH9O_3801_MONOMER

376. MNXR61958_i, EC 2.3.2.2
   5-L-glutamyl amino acid + a peptide ⇌ a (5-L-glutamyl)-L-peptide + an L-amino acid  (intracellular)
   Genes: MetaCyc_GH9O_4401_MONOMER

377. MNXR61741_i, EC 3.4.11.-, 3.4.11.13, 3.4.11.22, 3.4.11.23
   H2O + protein polypeptide chain ⇌ an L-amino acid + a peptide  (intracellular)
   Genes: MetaCyc_GH9O_396_MONOMER

378. MNXR61806_i, EC 3.4.24.32, 3.5.1.28
   H2O + peptidoglycan ⇌ N-acetylmuramate + a peptide  (intracellular)
   Genes: MetaCyc_GH9O_502_MONOMER or MetaCyc_GH9O_3511_MONOMER or MetaCyc_GH9O_3713_MONOMER or MetaCyc_GH9O_5480_MONOMER

379. MNXR61783_i, EC 3.4.21.83, 3.4.24.16, 3.4.24.70
   oligopeptide ⇌ a peptide  (intracellular)
   Genes: MetaCyc_GH9O_4451_MONOMER or MetaCyc_GH9O_568_MONOMER or MetaCyc_GH9O_887_MONOMER or MetaCyc_GH9O_1288_MONOMER or MetaCyc_GH9O_1526_MONOMER or MetaCyc_GH9O_2045_MONOMER or MetaCyc_GH9O_4075_MONOMER or MetaCyc_GH9O_4186_MONOMER

380. MNXR61786_i, EC 3.4.21.89
   H2O + a peptide with a leader sequence ⇌ a leader sequence + a peptide  (intracellular)
   Genes: MetaCyc_GH9O_343_MONOMER

381. MNXR61744_i, EC 3.4.11.18
   H2O + a protein with N-terminal methionine ⇌ L-methionine zwitterion + a peptide  (intracellular)
   Genes: MetaCyc_GH9O_274_MONOMER

382. MNXR57577_i, EC 4.1.99.17
   3 H(+) + 5'-deoxyadenosine + formate + L-methionine zwitterion + 4-amino-2-methyl-5-phosphonatomethylpyrimidine(2-) + carbon monoxide ⇌ S-adenosyl-L-methionine + 5-amino-1-(5-phosphonato-D-ribosyl)imidazol-3-ium  (intracellular)
   Genes: MetaCyc_GH9O_5143_MONOMER

383. MNXR57392_i, EC 2.1.1.178
   H(+) + 5-methylcytosine1407 in 16S rRNA + S-adenosyl-L-homocysteine ⇌ cytosine1407 in 16S rRNA + S-adenosyl-L-methionine  (intracellular)
   Genes: MetaCyc_GH9O_1357_MONOMER

384. MNXR1632_i, EC 2.1.1.64
   H(+) + S-adenosyl-L-homocysteine + ubiquinol-8 ⇌ S-adenosyl-L-methionine + 3-demethylubiquinol-8  (intracellular)
   Genes: MetaCyc_GH9O_708_MONOMER

385. MNXR61903_i, EC 2.1.1.80
   S-adenosyl-L-methionine + peptidyl-glutamate ⇌ a protein-L-glutamate--O5-methyl-ester + S-adenosyl-L-homocysteine  (intracellular)
   Genes: MetaCyc_GH9O_1240_MONOMER

386. MNXR62022_i, EC 3.1.1.61
   methanol + peptidyl-glutamate ⇌ a protein-L-glutamate--O5-methyl-ester + H2O  (intracellular)
   Genes: MetaCyc_GH9O_1241_MONOMER

387. RXN-13826
   precorrin-7: C44H52N4O14 + S-adenosyl-L-methionine ⇌ precorrin-8X(7-) + S-adenosyl-L-homocysteine + 2 H(+)  (intracellular)

388. RXN-13824
   precorrin-6B + S-adenosyl-L-methionine ⇌ precorrin-7: C44H52N4O14 + S-adenosyl-L-homocysteine + CO(2) + 3 H(+)  (intracellular)

389. MNXR4115_i, EC 2.1.1.130
   H(+) + precorrin-3A(7-) + S-adenosyl-L-homocysteine ⇌ S-adenosyl-L-methionine + precorrin-2(7-)  (intracellular)

390. MNXR63613_i, EC 4.99.1.3
   4 H(+) + cobalt-precorrin-2 ⇌ precorrin-2(7-) + Co(2+)  (intracellular)
   Genes: MetaCyc_GH9O_1078_MONOMER

391. MNXR61936_i, EC 1.3.1.76
   2 H(+) + NADH(2-) + sirohydrochlorin ⇌ H(+) + precorrin-2(7-) + NAD(+)  (intracellular)
   Genes: MetaCyc_GH9O_4317_MONOMER

392. MNXR61443_i, EC 1.1.1.178
   H(+) + NADH(2-) + 2-methylacetoacetyl-CoA(4-) ⇌ 2-methyl-3-hydroxybutyryl-CoA + NAD(+)  (intracellular)

393. MNXR64201_i, EC 4.2.1.17
   H2O + 2-methylbut-2-enoyl-CoA ⇌ 2-methyl-3-hydroxybutyryl-CoA  (intracellular)

394. MNXR22890_i, EC 1.1.1.1
   H(+) + NADH(2-) + isobutyraldehyde ⇌ isobutanol + NAD(+)  (intracellular)
   Genes: MetaCyc_GH9O_1491_MONOMER or MetaCyc_GH9O_1728_MONOMER or MetaCyc_GH9O_2684_MONOMER

395. RXN0-7024
   (-)-ureidoglycolate + NAD(+) ⇌ oxalurate + NADH(2-) + H(+)  (intracellular)
   Genes: MetaCyc_GH9O_3029_MONOMER

396. MNXR22908_i, EC 1.1.1.1
   H(+) + NADH(2-) + 2-methylbutanal ⇌ 2-methylbutan-1-ol + NAD(+)  (intracellular)
   Genes: MetaCyc_GH9O_1491_MONOMER or MetaCyc_GH9O_1728_MONOMER or MetaCyc_GH9O_2684_MONOMER

397. MNXR64215_i, EC 1.1.1.-
   H2O + 2 NAD(+) + UDP-N-acetyl-alpha-D-mannosamine ⇌ 3 H(+) + 2 NADH(2-) + UDP-N-acetyl-beta-D-mannosaminouronate  (intracellular)
   Genes: MetaCyc_GH9O_4856_MONOMER

398. MNXR56888_i, EC 2.4.1.180
   H(+) + UDP + beta-D-ManNAcA-(1->4)-alpha-D-GlcNAc-1-diphospho-ditrans,octacis-undecaprenol ⇌ N-acetyl-D-glucosaminyldiphospho-ditrans,octacis-undecaprenol + UDP-N-acetyl-beta-D-mannosaminouronate  (intracellular)
   Genes: MetaCyc_GH9O_4864_MONOMER

399. UDP-N-acetyl-D-glucosamine:undecaprenyl-phosphate N-acetyl-D-glucosamine phosphotransferase, EC 2.7.8.33
   UDP-N-acetyl-alpha-D-glucosamine(2-) + ditrans,octacis-undecaprenyl phosphate ⇌ N-acetyl-D-glucosaminyldiphospho-ditrans,octacis-undecaprenol + UMP(2-)  (intracellular)
   Genes: MetaCyc_GH9O_4853_MONOMER

400. MNXR37391_i, EC 2.7.8.13
   ditrans,octacis-undecaprenyl phosphate + UDP-N-acetylmuramoyl-L-alanyl-γ-D-glutamyl-L-lysyl-D-alanine ⇌ N-acetylmuramoyl-L-alanyl-γ-D-glutamyl-L-lysyl- D-alanyl-diphosphoundecaprenol + UMP(2-)  (intracellular)
   Genes: MetaCyc_GH9O_158_MONOMER

401. MNXR62354_i, EC 2.4.1.227
   H(+) + N-acetylmuramoyl-L-alanyl-D-glutamyl-L-lysyl-D-alanine-diphosphoundecaprenyl-N-acetylglucosamine + UDP ⇌ N-acetylmuramoyl-L-alanyl-γ-D-glutamyl-L-lysyl- D-alanyl-diphosphoundecaprenol + UDP-N-acetyl-alpha-D-glucosamine(2-)  (intracellular)
   Genes: MetaCyc_GH9O_161_MONOMER

402. MNXR62270_i, EC 2.4.1.227
   H(+) + N-acetylglucosamine--N-acetylmuramyl-(pentapeptide) pyrophosphoryl-decaprenol + UDP ⇌ N-acetylmuramoyl-pentapeptide-diphospho-decaprenol + UDP-N-acetyl-alpha-D-glucosamine(2-)  (intracellular)
   Genes: MetaCyc_GH9O_161_MONOMER

403. MNXR62269_i, EC 2.7.8.-
   UDP-N-acetylmuramoyl-L-alanyl-D-glutamyl-6-carboxy-L-lysyl-D-alanyl-D-alanine + trans,octacis-decaprenyl phosphate ⇌ N-acetylmuramoyl-pentapeptide-diphospho-decaprenol + UMP(2-)  (intracellular)
   Genes: MetaCyc_GH9O_158_MONOMER

404. MNXR36198_i, EC 2.7.8.13
   UDP-N-acetylmuramoyl-L-alanyl-gamma-D-glutamyl-L-lysyl-D-alanyl-D-alanine(3-) + ditrans,octacis-undecaprenyl phosphate ⇌ undecaprenyldiphosphonato-N-acetylmuramoyl-L-alanyl-D-gamma-glutamyl-L-lysyl-D-alanyl-D-alanine + UMP(2-)  (intracellular)
   Genes: MetaCyc_GH9O_158_MONOMER

405. RXN-14025
   UMP(2-) + H2O ⇌ uridine + phosphate  (intracellular)
   Genes: MetaCyc_GH9O_3066_MONOMER

406. MNXR64216_i, EC 3.6.1.45
   H2O + UDP-sugar ⇌ 2 H(+) + alpha-D-hexose 1-phosphate(2-) + UMP(2-)  (intracellular)
   Genes: MetaCyc_GH9O_3066_MONOMER

407. MNXR38095_i, EC 2.3.1.129
   UDP-N-acetyl-alpha-D-glucosamine(2-) + an (3R)-3-hydroxymyristoyl-[acp] ⇌ UDP-3-O-[(3R)-3-hydroxytetradecanoyl]-N-acetyl-alpha-D-glucosamine + holo-[acyl-carrier protein]  (intracellular)
   Genes: MetaCyc_GH9O_291_MONOMER

408. MNXR37479_i
   intracellular S0 + holo-[acyl-carrier protein] ⇌ a perthiol + intracellular S0  (intracellular)

409. MNXR37480_i
   a DsrEFH complex + a perthiol ⇌ [DsrEFH complex] persulfide + holo-[acyl-carrier protein]  (intracellular)

410. MNXR21810_i
   a DsrEFH complex + [DsrC] persulfide ⇌ [DsrEFH complex] persulfide + a DsrC sulfur carrier protein  (intracellular)

411. MNXR21792_i
   a DsrC protein with an intramolecular disulfide bond ⇌ a DsrC sulfur carrier protein  (intracellular)

412. MNXR21790_i, EC 1.8.99.1
   3 H2O + [DsrC] persulfide ⇌ HSO(3)(-) + a DsrC sulfur carrier protein  (intracellular)
   Genes: MetaCyc_GH9O_3647_MONOMER or MetaCyc_GH9O_3648_MONOMER

413. MNXR23192_i
   H(+) + HSO(3)(-) ⇌ HSO(3)(-)  (intracellular)

414. MNXR21811_i, EC 1.8.99.1
   3 H2O + [DsrC] persulfide ⇌ HSO(3)(-) + a DsrC protein with an intramolecular disulfide bond  (intracellular)
   Genes: MetaCyc_GH9O_3647_MONOMER or MetaCyc_GH9O_3648_MONOMER

415. MNXR37478_i
   a DsrC protein with an intramolecular disulfide bond + hydrogen sulfide ⇌ [DsrC] persulfide  (intracellular)

416. MNXR37931_i
   a cis-Δ3-decenoyl-[acp] + a malonyl-[acp] ⇌ a 3-oxo-cis-Δ5-dodecenoyl-[acp] + CO(2) + holo-[acyl-carrier protein]  (intracellular)
   Genes: MetaCyc_GH9O_590_MONOMER

417. MNXR24130_i, EC 1.1.1.100
   H(+) + a 3-oxo-cis-Δ5-dodecenoyl-[acp] + NADPH ⇌ a 3R-hydroxy cis Δ5-dodecenoyl-[acp] + NADP(+)  (intracellular)
   Genes: MetaCyc_GH9O_2325_MONOMER

418. MNXR24131_i, EC 4.2.1.59
   a trans-Δ3-cis-Δ5-dodecenoyl-[acp] + H2O ⇌ a 3R-hydroxy cis Δ5-dodecenoyl-[acp]  (intracellular)

419. MNXR64024_i, EC 1.1.1.100
   H(+) + a cis,cis-delta5,23-3-oxo-C42:2-[acp] + NADPH ⇌ a cis,cis-delta5,23-3-hydroxyC42:2-[acp] + NADP(+)  (intracellular)
   Genes: MetaCyc_GH9O_2325_MONOMER

420. MNXR64017_i, EC 1.1.1.100
   H(+) + a cis,cis-delta15,33-3-oxo-C52:2-[acp] + NADPH ⇌ a cis,cis-delta15,33-3-hydroxy C52:2-[acp] + NADP(+)  (intracellular)
   Genes: MetaCyc_GH9O_2325_MONOMER

421. MNXR23932_i, EC 1.1.1.100
   H(+) + a 3-oxo-stearoyl-[acp] + NADPH ⇌ a (R)-3-hydroxystearoyl-[acp] + NADP(+)  (intracellular)
   Genes: MetaCyc_GH9O_2325_MONOMER